De Novo Triacylglycerol Biosynthesis TG(22:0/16:0/14:1(9Z)) (SMP0153095)

Organism: Bos taurus
Category: Metabolite Pathway / Metabolic
Propagated by homology from SMP0019524

Description
A triglyceride (TG, triacylglycerol, TAG, or triacylglyceride) is an ester derived from glycerol and three fatty acids. Triglycerides are the main constituents of body fat in humans and other animals, as well as vegetable fat. They are also present in the blood to enable the bidirectional transference of adipose fat and blood glucose from the liver, and are a major component of human skin oils. (Wikipedia) De novo biosynthesis of triglycerides is also known as the phosphatidic acid pathway, and it is mainly associated with the liver and adipose tissue. All membrane-localized enzymes are coloured dark green in the image. First, dihydroxyacetone phosphate (or glycerone phosphate) from glycolysis is used by the cytosolic enzyme glycerol-3-phosphate dehydrogenase [NAD(+)] to synthesize sn-glycerol 3-phosphate. Second, the mitochondrial outer membrane enzyme glycerol-3-phosphate acyltransferase esterifies an acyl-group to the sn-1 position of sn-glycerol 3-phosphate to form 1-acyl-sn-glycerol 3-phosphate (lysophosphatidic acid or LPA). The next three steps are localized to the endoplasmic reticulum membrane. The enzyme 1-acyl-sn-glycerol-3-phosphate acyltransferase converts LPA into phosphatidic acid (1,2-diacyl-sn-glycerol 3-phosphate) by esterifying an acyl-group to the sn-2 position of the glycerol backbone. Next, magnesium-dependent phosphatidate phosphatase catalyzes the conversion of phosphatidic acid into diacylglycerol. Last, the enzyme diacylglycerol O-acyltransferase synthesizes triacylglycerol from diacylglycerol and a fatty acyl-CoA.

Proteins
Glycerol-3-phosphate dehydrogenase [NAD(+)], cytoplasmic (GPD1, Q5EA88)

Metabolites
Coenzyme A; DG(22:0/16:0/0:0); Dihydroxyacetone phosphate; Docosanoyl-CoA; Glycerol 3-phosphate; Hydrogen Ion; LysoPA(22:0/0:0); Myristoleoyl-CoA; NAD; NADH; PA(22:0/16:0); Phosphate; TG(22:0/16:0/14:1(9Z)); Water

Reactions among these elements
1. PA(22:0/16:0) + Water => DG(22:0/16:0/0:0) + Phosphate; catalyst: Phosphatidate phosphatase
2. DG(22:0/16:0/0:0) + Myristoleoyl-CoA => TG(22:0/16:0/14:1(9Z)) + Coenzyme A; catalyst: Diacylglycerol O-acyltransferase
3. Dihydroxyacetone phosphate + NADH => Glycerol 3-phosphate + NAD; catalyst: Glycerol-3-phosphate dehydrogenase [NAD(+)], cytoplasmic (GPD1)
4. Docosanoyl-CoA + Glycerol 3-phosphate => Coenzyme A + LysoPA(22:0/0:0); catalyst: Glycerol-3-phosphate acyltransferase (GNPAT)

References
PMID 16305752, PMID 16276094, PMID 11860120, PMID 19393038, PMID 11827942, PMID 12077321